One subsystem of SRR9206252.asm1 (Gibbons-Lab/2021_microbiome_course_data), a genome-scale metabolic model of an organism or community that the file does not name: 9 reactions and 13 genes.
The model file names no subsystems; reactions are grouped by the subsystem or pathway that their identifiers have in BiGG, VMH, KEGG or MetaCyc, so a group may be only a fragment of its pathway.

1. Alanine racemase, EC 5.1.1.1
   L-Alanine ⇌ D-Alanine  (cytosol)
   Genes: k141_63_58 or k141_83_58
   Rhea 20249, 20250; KEGG R00401; MetaNetX MNXR95693

2. L-alanine transaminase, EC 2.6.1.2
   2-Oxoglutarate + L-Alanine ⇌ L-Glutamate + Pyruvate  (cytosol)
   Genes: k141_119_32 or k141_5_27 or k141_74_18
   Rhea 19453, 19454; KEGG R00258; MetaNetX MNXR95698

3. Aspartate transaminase, EC 2.6.1.1
   2-Oxoglutarate + L-Aspartate ⇌ L-Glutamate + Oxaloacetate  (cytosol)
   Genes: k141_119_32 or k141_5_27 or k141_69_93 or k141_74_18
   Rhea 21824, 21825; KEGG R00355; MetaNetX MNXR96079

4. L-asparaginase, EC 3.5.1.1, 3.5.1.38, 3.5.5.4
   L-Asparagine + H2O → L-Aspartate + Ammonium  (periplasm)
   Genes: k141_141_96 or k141_65_61
   Rhea 21016, 21017; KEGG R00485; MetaNetX MNXR96056

5. L-asparaginase, EC 3.5.1.1, 3.5.1.38, 3.5.5.4
   L-Asparagine + H2O → L-Aspartate + Ammonium  (cytosol)
   Genes: k141_141_96 or k141_172_45 or k141_65_61
   Rhea 21016, 21017; KEGG R00485; MetaNetX MNXR96056

6. Asparagine synthase (glutamine-hydrolysing), EC 6.3.5.4
   L-Aspartate + ATP + L-Glutamine + H2O → AMP + L-Asparagine + L-Glutamate + H+ + Diphosphate  (cytosol)
   Genes: k141_172_45 or k141_65_115
   Rhea 12228, 12229; KEGG R00578; MetaNetX MNXR96059

7. Asparagine synthetase, EC 6.3.1.1, 6.3.5.4
   L-Aspartate + ATP + Ammonium → AMP + L-Asparagine + H+ + Diphosphate  (cytosol)
   Genes: k141_141_96 or k141_154_160 or k141_65_115
   Rhea 11372, 11373; KEGG R00483; MetaNetX MNXR96060

8. L-aspartate oxidase, EC 1.4.3.16, 1.4.3.2
   L-Aspartate + H2O + O2 → Hydrogen peroxide + Ammonium + Oxaloacetate  (cytosol)
   Genes: k141_163_91
   Rhea 19025, 19026; KEGG R00357; MetaNetX MNXR96088

9. L-aspartase, EC 4.3.1.1
   L-Aspartate → Fumarate + Ammonium  (cytosol)
   Genes: k141_141_94
   Rhea 16601, 16602; KEGG R00490; MetaNetX MNXR96099

Subsystem: Alanine and Aspartate Metabolism